Path2Models BMID000000141168: Fatty acid degradation
Organism: Acidithiobacillus caldus (strain SM-1)
2 reactions and 4 genes.
The model assigns no subsystems; reactions are grouped by the KEGG pathway of their KEGG reaction, so a group may be only a fragment of its pathway. Arrows are two-way because the pipeline did not curate directions.

- diphosphate(3-) + AMP + palmitoyl-CoA <-> palmitate + CoA + ATP in the intracellular. Palmitate:CoA ligase (AMP-forming) (EC 6.2.1.12, 6.2.1.3), encoded by ATC_RS13245 [Atc_2648] or MetaCyc_GJBS_2560_MONOMER or MetaCyc_GJBS_2693_MONOMER. KEGG R01280.
- H(+) + NADH(2-) + aldehyde <-> NAD(+) + a primary alcohol in the intracellular. primary_alcohol:NAD+ oxidoreductase (EC 1.1.1.1, 1.1.1.71), encoded by MetaCyc_GJBS_706_MONOMER. KEGG R00623, R07326.